Pathway: Degradation of aromatic compounds - Filimonas lacunae
KEGG pathway fln01220
Organism: Filimonas lacunae (Prokaryotes > Bacteria > Bacteroidota > Filimonas)
Projected from a reference pathway through KEGG orthologs, so not all of it need apply to this organism.
Class: Pathway map

[Reactions]
  2-Hydroxymuconate <=> gamma-Oxalocrotonate (R03966, EC 5.3.2.6). Catalysed by 4-oxalocrotonate tautomerase: FLA_3353.
  2-Hydroxy-5-methyl-cis,cis-muconate <=> 2-Oxo-5-methyl-cis-muconate (R05389, EC 5.3.2.6). Catalysed by 4-oxalocrotonate tautomerase: FLA_3353.
  2-Hydroxy-6-ketononatrienedioate => 2-Hydroxy-2,4-pentadienoate. 2-Hydroxy-6-ketononatrienedioate + H2O <=> 2-Hydroxy-2,4-pentadienoate + Fumarate (R06789, EC 3.7.1.14). Catalysed by 2-hydroxy-6-oxonona-2,4-dienedioate hydrolase: FLA_5933.
  Succinate + 2-Hydroxy-2,4-pentadienoate => 2-Hydroxy-6-oxonona-2,4-diene-1,9-dioate. 2-Hydroxy-2,4-pentadienoate + Succinate <=> 2-Hydroxy-6-oxonona-2,4-diene-1,9-dioate + H2O (R02603, EC 3.7.1.14). Catalysed by 2-hydroxy-6-oxonona-2,4-dienedioate hydrolase: FLA_5933.
  2-Carboxy-2,5-dihydro-5-oxofuran-2-acetate => 2-Oxo-2,3-dihydrofuran-5-acetate. 2-Carboxy-2,5-dihydro-5-oxofuran-2-acetate <=> 2-Oxo-2,3-dihydrofuran-5-acetate + CO2 (R03470, EC 4.1.1.44). Catalysed by 4-carboxymuconolactone decarboxylase: FLA_1351, FLA_3405.
  Phenol => 4-Hydroxybenzoate. 4-Hydroxybenzoate <=> Phenol + CO2 (R01238, EC 4.1.1.61). Catalysed by flavin prenyltransferase: FLA_4328.
  1-Hydroxymethylnaphthalene => 1-Naphthaldehyde. 1-Hydroxymethylnaphthalene + NAD+ <=> 1-Naphthaldehyde + NADH + H+ (R06917, EC 1.1.1.1). Catalysed by alcohol dehydrogenase, propanol-preferring: FLA_2878.
  (2-Naphthyl)methanol => 2-Naphthaldehyde. (2-Naphthyl)methanol + NAD+ <=> 2-Naphthaldehyde + NADH + H+ (R06927, EC 1.1.1.1). Catalysed by alcohol dehydrogenase, propanol-preferring: FLA_2878.
